A KEGG organism pathway
Organism: Prochlorococcus marinus subsp. marinus CCMP1375 (Prokaryotes > Bacteria > Cyanobacteriota > Prochlorococcus)
Genes are placed on KEGG's reference pathway by orthology. The organism may not use every step.

[Genes]
* dnaQ (Pro_0777): DNA polymerase III epsilon subunit [K02342; EC 2.7.7.7]
* dnaE (Pro_0751): DNA polymerase III alpha subunit [K02337; EC 2.7.7.7]
* dnaX (Pro_1818): DNA polymerase III gamma/tau subunit [K02343; EC 2.7.7.7]
* holB (Pro_0151): ATPase involved in DNA replication [K02341; EC 2.7.7.7]
* holA (Pro_1807): DNA polymerase III delta subunit [K02340; EC 2.7.7.7]
* dnaN (Pro_0001): DNA polymerase III beta subunit [K02338; EC 2.7.7.7]
* dnaB (Pro_1835): Replicative DNA helicase [K02314; EC 5.6.2.3]
* dnaG (Pro_0757): DNA primase [K02316; EC 2.7.7.101]
* ssb (Pro_1784): Single-stranded DNA-binding protein [K03111]
* rnhA (Pro_0226): Ribonuclease HI [K03469; EC 3.1.26.4]
* rnhB (Pro_1658): Ribonuclease HII [K03470; EC 3.1.26.4]
* polA (Pro_1234): DNA polymerase I 3'-5' exonuclease and polymerase domains [K02335; EC 2.7.7.7]
* lig (Pro_1841): NAD-dependent DNA ligase [K01972; EC 6.5.1.2]

This pathway is DNA replication - Prochlorococcus marinus subsp. marinus CCMP1375.
KEGG pathway pma03030
Class: Genetic Information Processing > Replication and repair
